adenosylcobinamide-GDP biosynthesis from cobyrinate a,c-diamide in an organism or community that the file does not name
Subsystem of F_prausnitzii_A2165 (cumbof/muODE), a genome-scale metabolic model of an organism or community that the file does not name. It holds 3 reactions and 2 genes.

reaction | equation | compartment | EC | gene rule | PMID
rxn03540_c0: adenosylcobyric acid synthase (glutamine-hydrolysing) | 4 H2O + 4 ATP + 4 L-Glutamine + Adenosyl cobyrinate diamide -> 4 Phosphate + 4 H+ + 4 ADP + 4 L-Glutamate + Adenosylcobyric acid | cytosol | 6.3.5.10 | CP022479_1_2280 | -
rxn04384_c0: adenosylcobyric acid:(R)-1-aminopropan-2-yl phosphate ligase | ATP + Adenosylcobyric acid + (R)-1-Aminopropan-2-yl phosphate -> Phosphate + H+ + ADP + Adenosyl cobinamide phosphate | cytosol | 6.3.1.10 | CP022479_1_2278 | -
rxn05054_c0: adenosylcobyric acid:(R)-1-aminopropan-2-ol ligase (ADP-forming) | ATP + Adenosylcobyric acid + 1-Aminopropan-2-ol -> Phosphate + H+ + ADP + Adenosyl cobinamide | cytosol | 6.3.1.10 | CP022479_1_2278 | -